Phenylalanine, tyrosine and tryptophan biosynthesis - Palleronia sp. THAF1
KEGG pathway maru00400
Organism: Palleronia sp. THAF1 (Prokaryotes > Bacteria > Alphaproteobacteria > Palleronia)
Projected from a reference pathway through KEGG orthologs, so not all of it need apply to this organism.
Class: Metabolism > Amino acid metabolism

[Shikimate pathway, phosphoenolpyruvate + erythrose-4P => chorismate (module M00022, complete in this genome)]
1. Phosphoenolpyruvate + D-Erythrose 4-phosphate => 2-Dehydro-3-deoxy-D-arabino-heptonate 7-phosphate. Phosphoenolpyruvate + D-Erythrose 4-phosphate + H2O <=> 2-Dehydro-3-deoxy-D-arabino-heptonate 7-phosphate + Orthophosphate (R01826, EC 2.5.1.54). Catalysed by 3-deoxy-7-phosphoheptulonate synthase: aroH (FIU81_07060).
2. 2-Dehydro-3-deoxy-D-arabino-heptonate 7-phosphate => 3-Dehydroquinate. 2-Dehydro-3-deoxy-D-arabino-heptonate 7-phosphate <=> 3-Dehydroquinate + Orthophosphate (R03083, EC 4.2.3.4). Catalysed by 3-dehydroquinate synthase: aroB (FIU81_07315).
3. 3-Dehydroquinate <=> 3-Dehydroshikimate. 3-Dehydroquinate <=> 3-Dehydroshikimate + H2O (R03084, EC 4.2.1.10). Catalysed by 3-dehydroquinate dehydratase II: aroQ (FIU81_07130).
4. 3-Dehydroshikimate <=> Shikimate. Shikimate + NADP+ <=> 3-Dehydroshikimate + NADPH + H+ (R02413, EC 1.1.1.25). Catalysed by shikimate dehydrogenase: aroE2 (FIU81_15855).
5. Shikimate => Shikimate 3-phosphate. ATP + Shikimate <=> ADP + Shikimate 3-phosphate (R02412, EC 2.7.1.71). Catalysed by shikimate kinase: aroK (FIU81_07320).
6. Shikimate 3-phosphate <=> 5-O-(1-Carboxyvinyl)-3-phosphoshikimate. Phosphoenolpyruvate + Shikimate 3-phosphate <=> Orthophosphate + 5-O-(1-Carboxyvinyl)-3-phosphoshikimate (R03460, EC 2.5.1.19). Catalysed by 3-phosphoshikimate 1-carboxyvinyltransferase: aroA (FIU81_12325).
7. 5-O-(1-Carboxyvinyl)-3-phosphoshikimate => Chorismate. 5-O-(1-Carboxyvinyl)-3-phosphoshikimate <=> Chorismate + Orthophosphate (R01714, EC 4.2.3.5). Catalysed by chorismate synthase: aroC (FIU81_13910).

[Tryptophan biosynthesis, chorismate => tryptophan (module M00023, complete in this genome)]
1. Chorismate => Anthranilate. Chorismate + Ammonia <=> Anthranilate + Pyruvate + H2O (R00985, EC 4.1.3.27). Catalysed by anthranilate synthase component I: trpE (FIU81_09315); anthranilate synthase component II: trpG (FIU81_10100). Alternatively: Chorismate + L-Glutamine <=> Anthranilate + Pyruvate + L-Glutamate (R00986, EC 4.1.3.27). Catalysed by anthranilate synthase component I: trpE; anthranilate synthase component II: trpG.
2. Anthranilate <=> N-(5-Phospho-D-ribosyl)anthranilate. N-(5-Phospho-D-ribosyl)anthranilate + Diphosphate <=> Anthranilate + 5-Phospho-alpha-D-ribose 1-diphosphate (R01073, EC 2.4.2.18). Catalysed by anthranilate phosphoribosyltransferase: trpD (FIU81_10105).
3. N-(5-Phospho-D-ribosyl)anthranilate <=> 1-(2-Carboxyphenylamino)-1-deoxy-D-ribulose 5-phosphate (R03509, EC 5.3.1.24). Catalysed by phosphoribosylanthranilate isomerase: trpF (FIU81_12290).
4. 1-(2-Carboxyphenylamino)-1-deoxy-D-ribulose 5-phosphate <=> Indoleglycerol phosphate. 1-(2-Carboxyphenylamino)-1-deoxy-D-ribulose 5-phosphate <=> Indoleglycerol phosphate + CO2 + H2O (R03508, EC 4.1.1.48). Catalysed by indole-3-glycerol phosphate synthase: trpC (FIU81_06075).
5. Indoleglycerol phosphate <=> L-Tryptophan. L-Serine + Indoleglycerol phosphate <=> L-Tryptophan + D-Glyceraldehyde 3-phosphate + H2O (R02722, EC 4.2.1.20). Catalysed by tryptophan synthase alpha chain: trpA (FIU81_03690); tryptophan synthase beta chain: trpB (FIU81_12275).

[Phenylalanine biosynthesis, chorismate => phenylpyruvate => phenylalanine (module M00024, partly present)]
1. Chorismate <=> Prephenate (R01715, EC 5.4.99.5). Catalysed by chorismate mutase: tyrA (FIU81_03885); chorismate mutase / prephenate dehydratase: pheA (FIU81_02715).
2. Prephenate => Phenylpyruvate. Prephenate <=> Phenylpyruvate + H2O + CO2 (R01373, EC 4.2.1.51). Catalysed by chorismate mutase / prephenate dehydratase: pheA.
3. Phenylpyruvate <=> L-Phenylalanine. L-Phenylalanine + 2-Oxoglutarate <=> Phenylpyruvate + L-Glutamate (R00694, EC 2.6.1.1, 2.6.1.9). Catalysed by aspartate aminotransferase: FIU81_15925; aspartate aminotransferase: tyrB (FIU81_15345); histidinol-phosphate aminotransferase: hisC2 (FIU81_13055), hisC1 (FIU81_10185).

[Further reactions]
* Prephenate <=> 3-(4-Hydroxyphenyl)pyruvate. Prephenate + NAD+ <=> 3-(4-Hydroxyphenyl)pyruvate + CO2 + NADH + H+ (R01728, EC 1.3.1.12). Catalysed by cyclohexadieny/prephenate dehydrogenase: FIU81_02710.
* 3-(4-Hydroxyphenyl)pyruvate <=> L-Tyrosine. L-Tyrosine + 2-Oxoglutarate <=> 3-(4-Hydroxyphenyl)pyruvate + L-Glutamate (R00734, EC 2.6.1.1, 2.6.1.9). Catalysed by aspartate aminotransferase: FIU81_15925; aspartate aminotransferase: tyrB; histidinol-phosphate aminotransferase: hisC2, hisC1.
* L-Arogenate => L-Tyrosine. L-Arogenate + NAD+ <=> L-Tyrosine + CO2 + NADH + H+ (R00732, EC 1.3.1.43). Catalysed by cyclohexadieny/prephenate dehydrogenase: FIU81_02710.
* L-Arogenate => L-Phenylalanine. L-Arogenate <=> L-Phenylalanine + H2O + CO2 (R00691, EC 4.2.1.51). Catalysed by chorismate mutase / prephenate dehydratase: pheA.
* Shikimate <=> 3-Dehydroshikimate. Shikimate + NAD+ <=> 3-Dehydroshikimate + NADH + H+ (R06847, EC 1.1.1.24). Catalysed by quinate/shikimate dehydrogenase (NAD+): aroE1 (FIU81_13570).
* Indoleglycerol phosphate <=> Indole. Indoleglycerol phosphate <=> Indole + D-Glyceraldehyde 3-phosphate (R02340, EC 4.2.1.20). Catalysed by tryptophan synthase alpha chain: trpA; tryptophan synthase beta chain: trpB.
* Indole => L-Tryptophan. L-Serine + Indole <=> L-Tryptophan + H2O (R00674, EC 4.2.1.20). Catalysed by tryptophan synthase alpha chain: trpA; tryptophan synthase beta chain: trpB.
* Quinate <=> 3-Dehydroquinate. Quinate + NAD+ <=> 3-Dehydroquinate + NADH + H+ (R01872, EC 1.1.1.24). Catalysed by quinate/shikimate dehydrogenase (NAD+): aroE1.

[Modules complete in this genome]
* Shikimate pathway, phosphoenolpyruvate + erythrose-4P => chorismate (M00022)
* Tryptophan biosynthesis, chorismate => tryptophan (M00023)
